A KEGG organism pathway
Organism: Mycolicibacter sinensis (Prokaryotes > Bacteria > Actinomycetota > Mycolicibacter) (part 7 of 8)
Projected from a reference pathway through KEGG orthologs, so not all of it need apply to this organism.

Further reactions
* (S)-3-Methyl-2-oxopentanoic acid <=> [Dihydrolipoyllysine-residue (2-methylpropanoyl)transferase] S-(2-methylbutanoyl)dihydrolipoyllysine. (S)-3-Methyl-2-oxopentanoic acid + Enzyme N6-(lipoyl)lysine <=> [Dihydrolipoyllysine-residue (2-methylpropanoyl)transferase] S-(2-methylbutanoyl)dihydrolipoyllysine + CO2 (R04225, EC 1.2.4.4). Catalysed by 2-oxoisovalerate dehydrogenase E1 component subunit alpha: pdhA; 2-oxoisovalerate dehydrogenase E1 component subunit beta: pdhB.
* (S)-2-Methylbutanoyl-CoA <=> [Dihydrolipoyllysine-residue (2-methylpropanoyl)transferase] S-(2-methylbutanoyl)dihydrolipoyllysine. (S)-2-Methylbutanoyl-CoA + Enzyme N6-(dihydrolipoyl)lysine <=> CoA + [Dihydrolipoyllysine-residue (2-methylpropanoyl)transferase] S-(2-methylbutanoyl)dihydrolipoyllysine (R03174, EC 2.3.1.168). Catalysed by 2-oxoisovalerate dehydrogenase E2 component (dihydrolipoyl transacylase): pdhC.
* D-Fructose 1-phosphate <=> Glycerone phosphate. D-Fructose 1-phosphate <=> Glycerone phosphate + D-Glyceraldehyde (R02568, EC 4.1.2.13). Catalysed by fructose-bisphosphate aldolase, class II: fba.
* alpha-D-Glucose <=> beta-D-Glucose (R01602, EC 5.1.3.3). Catalysed by aldose 1-epimerase: JDM601_0342.
* beta-D-Glucose <=> beta-D-Glucose 6-phosphate. ATP + beta-D-Glucose <=> ADP + beta-D-Glucose 6-phosphate (R01600, EC 2.7.1.2). Catalysed by glucokinase: JDM601_0673.
* beta-D-Glucose <=> beta-D-Glucose 6-phosphate. Polyphosphate + beta-D-Glucose <=> Polyphosphate + beta-D-Glucose 6-phosphate (R02187, EC 2.7.1.63). Catalysed by polyphosphate glucokinase: ppgK.
* CTP <=> CMP. CTP + H2O <=> CMP + Diphosphate (R00515, EC 3.6.1.9, 3.6.1.-). Catalysed by nucleoside triphosphate diphosphatase: JDM601_0984; nucleoside triphosphate pyrophosphatase: JDM601_3041.
* Cytidine <=> Uridine. Cytidine + H2O <=> Uridine + Ammonia (R01878, EC 3.5.4.5). Catalysed by cytidine deaminase: cdd (JDM601_3142).
* Uracil <=> Pseudouridine 5'-phosphate. Uracil + D-Ribose 5-phosphate <=> Pseudouridine 5'-phosphate + H2O (R01055, EC 4.2.1.70). Catalysed by pseudouridylate synthase: JDM601_1169.
* CDP <=> CMP. ATP + CMP <=> ADP + CDP (R00512, EC 2.7.4.25). Catalysed by CMP/dCMP kinase: cmk (JDM601_1864).
* dCTP <=> dUTP. dCTP + H2O <=> dUTP + Ammonia (R02325, EC 3.5.4.13). Catalysed by dCTP deaminase: dcd (JDM601_0322).
* dUDP <=> dUMP. ATP + dUMP <=> ADP + dUDP (R02098, EC 2.7.4.9). Catalysed by dTMP kinase: tmk.
* L-Serine <=> L-Cysteine. L-Serine + Hydrogen sulfide <=> L-Cysteine + H2O (R00891, EC 4.2.1.22). Catalysed by cystathionine beta-synthase: cbs.
* L-Serine <=> 5,10-Methylenetetrahydromethanopterin. L-Serine + 5,6,7,8-Tetrahydromethanopterin <=> 5,10-Methylenetetrahydromethanopterin + Glycine + H2O (R09099, EC 2.1.2.1). Catalysed by glycine hydroxymethyltransferase: glyA.
* Chitobiose <=> N-Acetyl-D-glucosamine. Chitobiose + H2O <=> 2 N-Acetyl-D-glucosamine (R00022, EC 3.2.1.52). Catalysed by beta-N-acetylhexosaminidase: lpqI (JDM601_0220).
* Uroporphyrinogen I <=> Coproporphyrinogen I. Uroporphyrinogen I <=> Coproporphyrinogen I + 4 CO2 (R04972, EC 4.1.1.37). Catalysed by uroporphyrinogen decarboxylase: hemE.
* Protoporphyrin <=> Magnesium protoporphyrin. ATP + Protoporphyrin + Magnesium cation + H2O <=> ADP + Orthophosphate + Magnesium protoporphyrin + 2 H+ (R03877, EC 6.6.1.1). Catalysed by magnesium chelatase subunit D: JDM601_3167; magnesium chelatase subunit I: JDM601_0909.
* Heme <=> Heme O. Heme + H2O + trans,trans-Farnesyl diphosphate <=> Heme O + Diphosphate (R07411, EC 2.5.1.141). Catalysed by heme o synthase: ctaB (JDM601_2265).
* Heme O <=> Heme A. Heme O + H2O + 2 Acceptor <=> Heme A + 2 Reduced acceptor (R07412, EC 1.17.99.9). Catalysed by heme a synthase: JDM601_2260.
* Hydroxyproline <=> L-1-Pyrroline-3-hydroxy-5-carboxylate. Hydroxyproline + NAD+ <=> L-1-Pyrroline-3-hydroxy-5-carboxylate + NADH + H+ (R03291, EC 1.5.1.2). Catalysed by pyrroline-5-carboxylate reductase: proC.
* Hydroxyproline <=> L-1-Pyrroline-3-hydroxy-5-carboxylate. Hydroxyproline + NADP+ <=> L-1-Pyrroline-3-hydroxy-5-carboxylate + NADPH + H+ (R03293, EC 1.5.1.2). Catalysed by pyrroline-5-carboxylate reductase: proC.
* UMP <=> UTP. UTP + H2O <=> UMP + Diphosphate (R00662, EC 3.6.1.9, 3.6.1.-). Catalysed by nucleoside triphosphate diphosphatase: JDM601_0984; nucleoside triphosphate pyrophosphatase: JDM601_3041.
* UMP <=> Uracil. UMP + Diphosphate <=> Uracil + 5-Phospho-alpha-D-ribose 1-diphosphate (R00966, EC 2.4.2.9). Catalysed by uracil phosphoribosyltransferase: upp (JDM601_3134); pyrimidine operon attenuation protein / uracil phosphoribosyltransferase: pyrR (JDM601_2316).
* Thiamin diphosphate <=> Thiamin monophosphate. Thiamin diphosphate + H2O <=> Thiamin monophosphate + Orthophosphate (R00615, EC 3.6.1.-). Catalysed by ribosome biogenesis GTPase / thiamine phosphate phosphatase: JDM601_2964.
* Thiamin diphosphate <=> Thiamin triphosphate. Thiamin diphosphate + ADP <=> Thiamin triphosphate + AMP (R11319, EC 2.7.4.3). Catalysed by adenylate kinase: adk.
* Inositol 1-phosphate <=> myo-Inositol. Inositol 1-phosphate + H2O <=> myo-Inositol + Orthophosphate (R01185, EC 3.1.3.25). Catalysed by myo-inositol-1(or 4)-monophosphatase: suhB, impA.
* 1-Phosphatidyl-D-myo-inositol <=> Phosphatidyl-myo-inositol monomannoside. GDP-D-mannose + 1-Phosphatidyl-D-myo-inositol <=> GDP + Phosphatidyl-myo-inositol monomannoside (R12038, EC 2.4.1.345). Catalysed by phosphatidyl-myo-inositol alpha-mannosyltransferase: pimA (JDM601_2393).
* Triacylated phosphatidyl-myo-inositol monomannoside <=> Triacylated phosphatidyl-myo-inositol dimannoside. GDP-D-mannose + Triacylated phosphatidyl-myo-inositol monomannoside <=> GDP + Triacylated phosphatidyl-myo-inositol dimannoside (R12041, EC 2.4.1.346). Catalysed by phosphatidyl-myo-inositol dimannoside synthase: JDM601_1715.
* Phosphatidyl-myo-inositol monomannoside <=> Phosphatidyl-myo-inositol dimannoside. GDP-D-mannose + Phosphatidyl-myo-inositol monomannoside <=> GDP + Phosphatidyl-myo-inositol dimannoside (R12040, EC 2.4.1.346). Catalysed by phosphatidyl-myo-inositol dimannoside synthase: JDM601_1715.
* Menaquinone <=> Menaquinol. Menaquinone + H+ + NADH <=> Menaquinol + NAD+ (R02964, EC 1.6.5.2). Catalysed by NAD(P)H dehydrogenase (quinone): JDM601_0213.
* 2-Polyprenyl-6-methoxy-1,4-benzoquinone <=> 2-Polyprenyl-3-methyl-6-methoxy-1,4-benzoquinone. 2-Polyprenyl-6-methoxy-1,4-benzoquinone + S-Adenosyl-L-methionine <=> 2-Polyprenyl-3-methyl-6-methoxy-1,4-benzoquinone + S-Adenosyl-L-homocysteine (R08774). Catalysed by demethylmenaquinone methyltransferase / 2-methoxy-6-polyprenyl-1,4-benzoquinol methylase: ubiE.
* L-Homocysteine <=> L-Methionine. S-Methyl-L-methionine + L-Homocysteine <=> 2 L-Methionine (R11063, EC 2.1.1.10). Catalysed by homocysteine S-methyltransferase: JDM601_1449.
* meso-2,6-Diaminoheptanedioate <=> UDP-N-acetylmuramoyl-L-alanyl-gamma-D-glutamyl-meso-2,6-diaminopimelate. ATP + UDP-N-acetylmuramoyl-L-alanyl-D-glutamate + meso-2,6-Diaminoheptanedioate <=> ADP + Orthophosphate + UDP-N-acetylmuramoyl-L-alanyl-gamma-D-glutamyl-meso-2,6-diaminopimelate (R02788, EC 6.3.2.13). Catalysed by UDP-N-acetylmuramoyl-L-alanyl-D-glutamate--2,6-diaminopimelate ligase: murE (JDM601_1738).
* UDP-N-acetylmuramoyl-L-alanyl-gamma-D-glutamyl-meso-2,6-diaminopimelate <=> UDP-N-acetylmuramoyl-L-alanyl-D-glutamyl-6-carboxy-L-lysyl-D-alanyl-D-alanine. ATP + UDP-N-acetylmuramoyl-L-alanyl-gamma-D-glutamyl-meso-2,6-diaminopimelate + D-Alanyl-D-alanine <=> ADP + Orthophosphate + UDP-N-acetylmuramoyl-L-alanyl-D-glutamyl-6-carboxy-L-lysyl-D-alanyl-D-alanine (R04617, EC 6.3.2.10). Catalysed by UDP-N-acetylmuramoyl-tripeptide--D-alanyl-D-alanine ligase: murF (JDM601_1739).
* UDP-N-acetylmuramoyl-L-alanyl-D-glutamyl-6-carboxy-L-lysyl-D-alanyl-D-alanine <=> Undecaprenyl-diphospho-N-acetylmuramoyl-L-alanyl-D-glutamyl-meso-2,6-diaminopimeloyl-D-alanyl-D-alanine. UDP-N-acetylmuramoyl-L-alanyl-D-glutamyl-6-carboxy-L-lysyl-D-alanyl-D-alanine + di-trans,poly-cis-Undecaprenyl phosphate <=> UMP + Undecaprenyl-diphospho-N-acetylmuramoyl-L-alanyl-D-glutamyl-meso-2,6-diaminopimeloyl-D-alanyl-D-alanine (R05630, EC 2.7.8.13). Catalysed by phospho-N-acetylmuramoyl-pentapeptide-transferase: mraY (JDM601_1740).
* Undecaprenyl-diphospho-N-acetylmuramoyl-L-alanyl-D-glutamyl-meso-2,6-diaminopimeloyl-D-alanyl-D-alanine <=> Undecaprenyl-diphospho-N-acetylmuramoyl-(N-acetylglucosamine)-L-alanyl-D-glutamyl-meso-2,6-diaminopimeloyl-D-alanyl-D-alanine. Undecaprenyl-diphospho-N-acetylmuramoyl-L-alanyl-D-glutamyl-meso-2,6-diaminopimeloyl-D-alanyl-D-alanine + UDP-N-acetyl-alpha-D-glucosamine <=> Undecaprenyl-diphospho-N-acetylmuramoyl-(N-acetylglucosamine)-L-alanyl-D-glutamyl-meso-2,6-diaminopimeloyl-D-alanyl-D-alanine + UDP (R05032, EC 2.4.1.227). Catalysed by UDP-N-acetylglucosamine--N-acetylmuramyl-(pentapeptide) pyrophosphoryl-undecaprenol N-acetylglucosamine transferase: murG (JDM601_1743).
* UDP-glucose <=> D-Glucose 1-phosphate. UDP-glucose + H2O <=> UMP + D-Glucose 1-phosphate (R00287, EC 3.6.1.9). Catalysed by nucleoside triphosphate diphosphatase: JDM601_0984.
* Sucrose <=> D-Glucose + D-Fructose. Sucrose + H2O <=> D-Fructose + D-Glucose (R00801, EC 3.2.1.20). Catalysed by alpha-glucosidase: aglA (JDM601_1434).
* alpha,alpha-Trehalose <=> D-Glucose. alpha,alpha-Trehalose + H2O <=> 2 D-Glucose (R00010, EC 3.2.1.28). Catalysed by alpha,alpha-trehalase: JDM601_1510.
* UDP-glucose <=> alpha,alpha'-Trehalose 6-phosphate. UDP-glucose + alpha-D-Glucose 6-phosphate <=> UDP + alpha,alpha'-Trehalose 6-phosphate (R02737, EC 2.4.1.15). Catalysed by trehalose 6-phosphate synthase: otsA (JDM601_3621).
* alpha,alpha'-Trehalose 6-phosphate <=> alpha,alpha-Trehalose. alpha,alpha'-Trehalose 6-phosphate + H2O <=> alpha,alpha-Trehalose + Orthophosphate (R02778, EC 3.1.3.12). Catalysed by trehalose 6-phosphate phosphatase: otsB2 (JDM601_3209).
* Cellulose <=> Cellodextrin. Cellulose + H2O <=> Cellulose + Cellodextrin (R11307, EC 3.2.1.4). Catalysed by endoglucanase: celA (JDM601_2646).
* Cellodextrin <=> Cellobiose (R11308, EC 3.2.1.4). Catalysed by endoglucanase: celA.
* D-Glucuronolactone <=> D-Glucarate. D-Glucuronolactone + NAD+ + 2 H2O <=> D-Glucarate + NADH + H+ (R02957, EC 1.2.1.3). Catalysed by aldehyde dehydrogenase (NAD+): JDM601_0095, JDM601_0194, aldA_2, aldA, JDM601_3519, JDM601_3806, JDM601_4261.
* O-Succinyl-L-homoserine <=> 2-Oxobutanoate. O-Succinyl-L-homoserine + H2O <=> 2-Oxobutanoate + Succinate + Ammonia (R00999, EC 2.5.1.48). Catalysed by cystathionine gamma-synthase: metB.
* O-Succinyl-L-homoserine <=> L-Homocysteine. O-Succinyl-L-homoserine + Hydrogen sulfide <=> L-Homocysteine + Succinate (R01288, EC 2.5.1.48, 2.5.1.-). Catalysed by cystathionine gamma-synthase: metB; O-succinylhomoserine sulfhydrylase: metZ (JDM601_0369).
* Indole-3-acetaldehyde <=> Indole-3-acetate. Indole-3-acetaldehyde + NAD+ + H2O <=> Indole-3-acetate + NADH + H+ (R02678, EC 1.2.1.3). Catalysed by aldehyde dehydrogenase (NAD+): JDM601_0095, JDM601_0194, aldA_2, aldA, JDM601_3519, JDM601_3806, JDM601_4261.
* (Indol-3-yl)acetamide <=> Indole-3-acetate. (Indol-3-yl)acetamide + H2O <=> Indole-3-acetate + Ammonia (R03096, EC 3.5.1.4). Catalysed by amidase: amiB2, amiA2, amiC.
* 3,4-Dihydroxyphenylacetaldehyde <=> 3,4-Dihydroxyphenylacetate. 3,4-Dihydroxyphenylacetaldehyde + NAD+ + H2O <=> 3,4-Dihydroxyphenylacetate + NADH + H+ (R03300, EC 1.2.1.39). Catalysed by phenylacetaldehyde dehydrogenase: JDM601_0412, JDM601_3511, JDM601_4201, JDM601_4240.
* 3-Hydroxyanthranilate <=> Cinnavalininate. 2 3-Hydroxyanthranilate + 4 Oxygen <=> Cinnavalininate + 2 Superoxide + 2 Hydrogen peroxide + 2 H+ (R02670, EC 1.11.1.6). Catalysed by catalase: JDM601_3050, katE (JDM601_3987).
* Nicotinate D-ribonucleotide <=> Nicotinate. Nicotinate D-ribonucleotide + Diphosphate + ADP + Orthophosphate <=> Nicotinate + 5-Phospho-alpha-D-ribose 1-diphosphate + ATP + H2O + H+ (R01724, EC 6.3.4.21). Catalysed by nicotinate phosphoribosyltransferase: pncB (JDM601_1336).
* Nicotinate <=> Nicotinamide. Nicotinamide + H2O <=> Nicotinate + Ammonia (R01268, EC 3.5.1.19). Catalysed by nicotinamidase/pyrazinamidase: pncA (JDM601_2094).
* Nicotinate D-ribonucleotide <=> Deamino-NAD+. Deamino-NAD+ + H2O <=> AMP + Nicotinate D-ribonucleotide (R03004, EC 3.6.1.22, 3.6.1.9). Catalysed by NAD+ diphosphatase: nudC (JDM601_2914); nucleoside triphosphate diphosphatase: JDM601_0984.
* Nicotinate D-ribonucleoside <=> Nicotinate. Nicotinate D-ribonucleoside + Orthophosphate <=> Nicotinate + alpha-D-Ribose 1-phosphate + H+ (R02295, EC 2.4.2.1). Catalysed by purine-nucleoside phosphorylase: deoD.
* NAD+ <=> NADP+. ATP + NAD+ <=> ADP + NADP+ (R00104, EC 2.7.1.23). Catalysed by NAD+ kinase: ppnK (JDM601_1851).
* NAD+ <=> Nicotinamide. NAD+ + Histone N6-acetyl-L-lysine + H2O <=> Nicotinamide + Histone-L-lysine + O-Acetyl-ADP-ribose + H+ (R10633, EC 2.3.1.286). Catalysed by NAD-dependent protein deacetylase/lipoamidase: JDM601_1137.
* NAD+ <=> Nicotinamide. NAD+ + Protein N6-acetyl-L-lysine + H2O <=> Nicotinamide + Protein lysine + O-Acetyl-ADP-ribose + H+ (R10634, EC 2.3.1.286). Catalysed by NAD-dependent protein deacetylase/lipoamidase: JDM601_1137.
* NAD+ <=> NADP+. NADPH + NAD+ + H+ <=> NADP+ + NADH + H+ (R13176, EC 7.1.1.1). Catalysed by proton-translocating NAD(P)+ transhydrogenase subunit alpha: pntAa (JDM601_3589); proton-translocating NAD(P)+ transhydrogenase subunit beta: pntB (JDM601_3588).
* dGDP <=> dGTP. dGTP + Pyruvate <=> dGDP + Phosphoenolpyruvate (R01858, EC 2.7.1.40). Catalysed by pyruvate kinase: pykA.
* dGDP <=> dGMP. ATP + dGMP <=> ADP + dGDP (R02090, EC 2.7.4.8). Catalysed by guanylate kinase: gmk.
* dCDP <=> dCMP. ATP + dCMP <=> ADP + dCDP (R01665, EC 2.7.4.25). Catalysed by CMP/dCMP kinase: cmk.
* Links Enzyme N6-(lipoyl)lysine + 4-Methyl-2-oxopentanoate and [Dihydrolipoyllysine-residue (2-methylpropanoyl)transferase] S-(3-methylbutanoyl)dihydrolipoyllysine. 4-Methyl-2-oxopentanoate + Enzyme N6-(lipoyl)lysine <=> [Dihydrolipoyllysine-residue (2-methylpropanoyl)transferase] S-(3-methylbutanoyl)dihydrolipoyllysine + CO2 (R01702, EC 1.2.4.4). Catalysed by 2-oxoisovalerate dehydrogenase E1 component subunit alpha: pdhA; 2-oxoisovalerate dehydrogenase E1 component subunit beta: pdhB.
* L-Alanine <=> D-Alanine (R00401, EC 5.1.1.1). Catalysed by alanine racemase: alr (JDM601_3243).
* Formate <=> CO2. Formate + NAD+ <=> H+ + CO2 + NADH (R00519, EC 1.17.1.9). Catalysed by formate dehydrogenase major subunit: JDM601_0277, JDM601_0278; formate dehydrogenase iron-sulfur subunit: hybA (JDM601_0276).
* 4-Guanidinobutanamide <=> 4-Guanidinobutanoate. 4-Guanidinobutanamide + H2O <=> 4-Guanidinobutanoate + Ammonia (R03180, EC 3.5.1.4). Catalysed by amidase: amiB2, amiA2, amiC.
* Indole <=> L-Tryptophan. L-Serine + Indole <=> L-Tryptophan + H2O (R00674, EC 4.2.1.20). Catalysed by tryptophan synthase alpha chain: trpA; tryptophan synthase beta chain: trpB.
* Pyridoxal phosphate <=> Pyridoxamine phosphate. Pyridoxamine phosphate + H2O + Oxygen <=> Pyridoxal phosphate + Ammonia + Hydrogen peroxide (R00277, EC 1.4.3.5). Catalysed by pyridoxamine 5'-phosphate oxidase: pdxH.
* O-Phospho-L-serine <=> L-Cysteine. O-Phospho-L-serine + Hydrogen sulfide <=> L-Cysteine + Orthophosphate (R07274, EC 2.5.1.47). Catalysed by cysteine synthase: cysK1, cysK.
* Thiamine <=> 5-(2-Hydroxyethyl)-4-methylthiazole + 4-Amino-5-hydroxymethyl-2-methylpyrimidine. Thiamine + H2O <=> 4-Amino-5-hydroxymethyl-2-methylpyrimidine + 5-(2-Hydroxyethyl)-4-methylthiazole + H+ (R02133, EC 3.5.99.2). Catalysed by thiaminase (transcriptional activator TenA): JDM601_2729.
* 4-Amino-5-aminomethyl-2-methylpyrimidine <=> 4-Amino-5-hydroxymethyl-2-methylpyrimidine. 4-Amino-5-aminomethyl-2-methylpyrimidine + H2O <=> 4-Amino-5-hydroxymethyl-2-methylpyrimidine + Ammonia (R09993, EC 3.5.99.2). Catalysed by thiaminase (transcriptional activator TenA): JDM601_2729.
* Androstenedione <=> Androsta-1,4-diene-3,17-dione. Androstenedione + Acceptor <=> Androsta-1,4-diene-3,17-dione + Reduced acceptor (R09884, EC 1.3.99.4). Catalysed by 3-oxosteroid 1-dehydrogenase: JDM601_3456, JDM601_3683, JDM601_4271, JDM601_4274.
* Androsta-1,4-diene-3,17-dione <=> 9alpha-Hydroxyandrosta-1,4-diene-3,17-dione. Androsta-1,4-diene-3,17-dione + 2 Reduced ferredoxin + 2 H+ + Oxygen <=> 9alpha-Hydroxyandrosta-1,4-diene-3,17-dione + 2 Oxidized ferredoxin + H2O (R09860, EC 1.14.15.30). Catalysed by 3-ketosteroid 9alpha-monooxygenase subunit A: JDM601_1615, JDM601_3357, JDM601_3668, JDM601_4270; 3-ketosteroid 9alpha-monooxygenase subunit B: hmp (JDM601_3518), hmp (JDM601_3855), hmp (JDM601_4248).
* 3-Hydroxy-9,10-secoandrosta-1,3,5(10)-triene-9,17-dione <=> 3,4-Dihydroxy-9,10-secoandrosta-1,3,5(10)-triene-9,17-dione. 3-Hydroxy-9,10-secoandrosta-1,3,5(10)-triene-9,17-dione + Reduced FMN + Oxygen <=> 3,4-Dihydroxy-9,10-secoandrosta-1,3,5(10)-triene-9,17-dione + FMN + H2O (R09819, EC 1.14.14.12). Catalysed by 3-hydroxy-9,10-secoandrosta-1,3,5(10)-triene-9,17-dione monooxygenase: JDM601_1253, JDM601_2318, JDM601_3854, JDM601_4217, JDM601_4249; 3-hydroxy-9,10-secoandrosta-1,3,5(10)-triene-9,17-dione monooxygenase reductase component: JDM601_3852, JDM601_4273.
* 3,4-Dihydroxy-9,10-secoandrosta-1,3,5(10)-triene-9,17-dione <=> 3-Hydroxy-5,9,17-trioxo-4,5:9,10-disecoandrosta-1(10),2-dien-4-oate. 3,4-Dihydroxy-9,10-secoandrosta-1,3,5(10)-triene-9,17-dione + Oxygen <=> 3-Hydroxy-5,9,17-trioxo-4,5:9,10-disecoandrosta-1(10),2-dien-4-oate (R04597, EC 1.13.11.25). Catalysed by 3,4-dihydroxy-9,10-secoandrosta-1,3,5(10)-triene-9,17-dione 4,5-dioxygenase: bphC (JDM601_3853), bphC (JDM601_4250).
* 3-Hydroxy-5,9,17-trioxo-4,5:9,10-disecoandrosta-1(10),2-dien-4-oate <=> 3-[(3aS,4S,7aS)-7a-Methyl-1,5-dioxo-octahydro-1H-inden-4-yl]propanoate. 3-Hydroxy-5,9,17-trioxo-4,5:9,10-disecoandrosta-1(10),2-dien-4-oate + H2O <=> 3-[(3aS,4S,7aS)-7a-Methyl-1,5-dioxo-octahydro-1H-inden-4-yl]propanoate + (2Z,4Z)-2-Hydroxyhexa-2,4-dienoate (R09883, EC 3.7.1.17). Catalysed by 4,5:9,10-diseco-3-hydroxy-5,9,17-trioxoandrosta-1(10),2-diene-4-oate hydrolase: JDM601_1132.
* 3-[(3aS,4S,7aS)-7a-Methyl-1,5-dioxo-octahydro-1H-inden-4-yl]propanoate <=> 3-[(3aS,4S,7aS)-7a-Methyl-1,5-dioxo-octahydro-1H-inden-4-yl]propanoyl-CoA. ATP + 3-[(3aS,4S,7aS)-7a-Methyl-1,5-dioxo-octahydro-1H-inden-4-yl]propanoate + CoA <=> AMP + Diphosphate + 3-[(3aS,4S,7aS)-7a-Methyl-1,5-dioxo-octahydro-1H-inden-4-yl]propanoyl-CoA (R10769, EC 6.2.1.41). Catalysed by HIP---CoA ligase: fadD3_2 (JDM601_3424), fadD3 (JDM601_3717).
* Thymine <=> Thymidine. Thymidine + Orthophosphate <=> Thymine + 2-Deoxy-D-ribose 1-phosphate (R01570, EC 2.4.2.4). Catalysed by thymidine phosphorylase: deoA (JDM601_3141).
* dTTP <=> dTMP. dTTP + H2O <=> dTMP + Diphosphate (R11323, EC 3.6.1.9, 3.6.1.-). Catalysed by nucleoside triphosphate diphosphatase: JDM601_0984; nucleoside triphosphate pyrophosphatase: JDM601_3041.
* 7,8-Diaminononanoate <=> 8-Amino-7-(carboxyamino)nonanoate. 7,8-Diaminononanoate + CO2 <=> 8-Amino-7-(carboxyamino)nonanoate (R12933, EC 6.3.3.3). Catalysed by dethiobiotin synthetase: bioD.
* Pimeloyl-CoA <=> 6-Carboxyhex-2-enoyl-CoA. Pimeloyl-CoA + NAD+ <=> 6-Carboxyhex-2-enoyl-CoA + NADH + H+ (R05311, EC 1.3.1.62). Catalysed by pimeloyl-CoA dehydrogenase large subunit: fadE17_1 (JDM601_1498); pimeloyl-CoA dehydrogenase small subunit: fadE18_2 (JDM601_0851).
* 3-Hydroxypimeloyl-CoA <=> 3-Oxopimeloyl-CoA. 3-Hydroxypimeloyl-CoA + NAD+ <=> 3-Oxopimeloyl-CoA + NADH + H+ (R05305, EC 1.1.1.35). Catalysed by 3-hydroxyacyl-CoA dehydrogenase / enoyl-CoA hydratase / 3-hydroxybutyryl-CoA epimerase: fadB.
* 3-Oxopimeloyl-CoA <=> Glutaryl-CoA. 3-Oxopimeloyl-CoA + CoA <=> Glutaryl-CoA + Acetyl-CoA (R05586, EC 2.3.1.16). Catalysed by acetyl-CoA acyltransferase: JDM601_3396, fadA5, fadA6_1, JDM601_3842, fadA6_2, fadA6_3, ltp1, ltp1_1.
* Biotin <=> Biotinyl-5'-AMP. ATP + Biotin <=> Diphosphate + Biotinyl-5'-AMP (R01074, EC 6.3.4.15). Catalysed by BirA family transcriptional regulator, biotin operon repressor / biotin---[acetyl-CoA-carboxylase] ligase: birA (JDM601_3036).
* Biotinyl-5'-AMP <=> Holo-[carboxylase]. Biotinyl-5'-AMP + Apo-[carboxylase] <=> AMP + Holo-[carboxylase] (R05145, EC 6.3.4.15). Catalysed by BirA family transcriptional regulator, biotin operon repressor / biotin---[acetyl-CoA-carboxylase] ligase: birA.
* Urea <=> Urea-1-carboxylate. ATP + Urea + HCO3- <=> ADP + Orthophosphate + Urea-1-carboxylate (R00774, EC 6.3.4.6). Catalysed by urea/guanidine carboxylase: JDM601_2661.
* Urea <=> HCO3-. Urea + 2 H2O <=> HCO3- + 2 Ammonia (R13420, EC 3.5.1.5). Catalysed by urease subunit alpha: ureC (JDM601_0272); urease subunit beta: ureB (JDM601_0273); urease subunit gamma: JDM601_0274.
* HCO3- <=> CO2. HCO3- + H+ <=> CO2 + H2O (R10092, EC 4.2.1.1). Catalysed by carbonic anhydrase: JDM601_1278, JDM601_3880.
* ADP-glucose <=> alpha-Maltose 1-phosphate. ADP-glucose + D-Glucose 1-phosphate <=> ADP + alpha-Maltose 1-phosphate (R11530, EC 2.4.1.342). Catalysed by alpha-maltose-1-phosphate synthase: JDM601_1187.
* alpha-Maltose 1-phosphate <=> Amylose. alpha-Maltose 1-phosphate + Amylose(n) <=> Orthophosphate + Amylose(n+2) (R09994, EC 2.4.99.16). Catalysed by starch synthase (maltosyl-transferring): JDM601_1329, JDM601_3864.
* Starch <=> Dextrin. Starch <=> Dextrin + Maltose (R02112, EC 3.2.1.1). Catalysed by maltose alpha-D-glucosyltransferase / alpha-amylase: treS (JDM601_3861).
* Maltodextrin <=> Maltose. Maltodextrin + H2O <=> Maltose (R11262, EC 3.2.1.1). Catalysed by maltose alpha-D-glucosyltransferase / alpha-amylase: treS.
* Maltose <=> D-Glucose. Maltose + H2O <=> 2 D-Glucose (R00028, EC 3.2.1.20). Catalysed by alpha-glucosidase: aglA.
* Maltose <=> alpha,alpha-Trehalose (R01557, EC 5.4.99.16). Catalysed by maltose alpha-D-glucosyltransferase / alpha-amylase: treS.
* Maltose <=> D-Glucose. Amylose + n D-Glucose <=> n Maltose (R05196, EC 2.4.1.25). Catalysed by 4-alpha-glucanotransferase: malQ.
* Maltose <=> alpha-Maltose 1-phosphate. ATP + Maltose <=> ADP + alpha-Maltose 1-phosphate (R09945, EC 2.7.1.175). Catalysed by maltokinase: JDM601_3862.
* 4a-Hydroxytetrahydrobiopterin <=> Dihydrobiopterin. 4a-Hydroxytetrahydrobiopterin <=> Dihydrobiopterin + H2O (R04734, EC 4.2.1.96). Catalysed by 4a-hydroxytetrahydrobiopterin dehydratase: phhB (JDM601_1146).
* Tetrahydrobiopterin <=> 7,8-Dihydrobiopterin. Tetrahydrobiopterin + NADP+ <=> 7,8-Dihydrobiopterin + NADPH + H+ (R11765, EC 1.5.1.3). Catalysed by dihydrofolate reductase: dfrA.
* Trehalose dimycolate <=> Mycolic acid. Trehalose dimycolate + H2O <=> Mycolic acid + Trehalose monomycolate (R13279). Catalysed by trehalose dimycolate hydrolase: cut3 (JDM601_3276).
* Ectoine <=> 5-Hydroxyectoine. Ectoine + 2-Oxoglutarate + Oxygen <=> 5-Hydroxyectoine + Succinate + CO2 (R08050, EC 1.14.11.55). Catalysed by ectoine hydroxylase: JDM601_2700.
* Sphinganine 1-phosphate <=> Ethanolamine phosphate. Sphinganine 1-phosphate <=> Ethanolamine phosphate + Hexadecanal (R02464, EC 4.1.2.27). Catalysed by sphinganine-1-phosphate aldolase: gadB.
* Sphinganine <=> Dihydroceramide. Dihydroceramide + H2O <=> Fatty acid + Sphinganine (R06518, EC 3.5.1.23). Catalysed by neutral ceramidase: JDM601_1997.
* Phytosphingosine <=> Phytoceramide. Phytoceramide + H2O <=> Fatty acid + Phytosphingosine (R06528, EC 3.5.1.23). Catalysed by neutral ceramidase: JDM601_1997.
* Reduced FMN <=> Dimethylbenzimidazole. Reduced FMN + Oxygen <=> Dimethylbenzimidazole + D-Erythrose 4-phosphate + H2O (R09083, EC 1.13.11.79). Catalysed by 5,6-dimethylbenzimidazole synthase: JDM601_0303.
* S-(Hydroxymethyl)glutathione <=> S-Formylglutathione. S-(Hydroxymethyl)glutathione + NAD+ <=> S-Formylglutathione + NADH + H+ (R06983, EC 1.1.1.284). Catalysed by S-(hydroxymethyl)glutathione dehydrogenase / alcohol dehydrogenase: adhB.
* Molybdoenzyme molybdenum cofactor <=> Guanylyl molybdenum cofactor. Molybdoenzyme molybdenum cofactor + GTP <=> Guanylyl molybdenum cofactor + Diphosphate (R11581, EC 2.7.7.77). Catalysed by molybdenum cofactor guanylyltransferase: mobA (JDM601_1454).
* Dopamine <=> 3-Methoxytyramine. S-Adenosyl-L-methionine + Dopamine <=> S-Adenosyl-L-homocysteine + 3-Methoxytyramine (R04301, EC 2.1.1.6). Catalysed by catechol O-methyltransferase: JDM601_1858.
* Homovanillate <=> 3,4-Dihydroxyphenylacetate. S-Adenosyl-L-methionine + 3,4-Dihydroxyphenylacetate <=> S-Adenosyl-L-homocysteine + Homovanillate (R03304, EC 2.1.1.6). Catalysed by catechol O-methyltransferase: JDM601_1858.
* 5-Oxoproline <=> L-Glutamate. ATP + 5-Oxoproline + 2 H2O <=> ADP + Orthophosphate + L-Glutamate (R00251, EC 3.5.2.9). Catalysed by 5-oxoprolinase (ATP-hydrolysing): oplA (JDM601_0251).
* Propanoate <=> Propanoyl-CoA. ATP + Propanoate + CoA <=> AMP + Diphosphate + Propanoyl-CoA (R00925, EC 6.2.1.1). Catalysed by acetyl-CoA synthetase: acs.
* Propanoate <=> Propanoyl phosphate. ATP + Propanoate <=> ADP + Propanoyl phosphate (R01353, EC 2.7.2.1). Catalysed by acetate kinase: ackA.
* D-Tagatose 6-phosphate <=> D-Tagatose 1,6-bisphosphate. D-Tagatose 6-phosphate + ATP <=> D-Tagatose 1,6-bisphosphate + ADP (R03236, EC 2.7.1.11). Catalysed by ATP-dependent phosphofructokinase / diphosphate-dependent phosphofructokinase: pfkA_1, pfkA.
* myo-Inositol 4-phosphate <=> myo-Inositol. myo-Inositol 4-phosphate + H2O <=> myo-Inositol + Orthophosphate (R01186, EC 3.1.3.25). Catalysed by myo-inositol-1(or 4)-monophosphatase: suhB, impA.
* 4-Aminobutyraldehyde <=> 4-Aminobutanoate. 4-Aminobutyraldehyde + NADP+ + H2O <=> 4-Aminobutanoate + NADPH + H+ (R01986, EC 1.2.1.3). Catalysed by aldehyde dehydrogenase (NAD+): JDM601_0095, JDM601_0194, aldA_2, aldA, JDM601_3519, JDM601_3806, JDM601_4261.
* 4-Aminobutyraldehyde <=> 4-Aminobutanoate. 4-Aminobutyraldehyde + NAD+ + H2O <=> 4-Aminobutanoate + NADH + H+ (R02549, EC 1.2.1.3). Catalysed by aldehyde dehydrogenase (NAD+): JDM601_0095, JDM601_0194, aldA_2, aldA, JDM601_3519, JDM601_3806, JDM601_4261.
* L-Adrenaline <=> L-Metanephrine. S-Adenosyl-L-methionine + L-Adrenaline <=> S-Adenosyl-L-homocysteine + L-Metanephrine (R02920, EC 2.1.1.6). Catalysed by catechol O-methyltransferase: JDM601_1858.
* 3,4-Dihydroxymandelaldehyde <=> 3,4-Dihydroxyphenylethyleneglycol. 3,4-Dihydroxyphenylethyleneglycol + NAD+ <=> 3,4-Dihydroxymandelaldehyde + NADH + H+ (R04880, EC 1.1.1.1). Catalysed by alcohol dehydrogenase: adhC; S-(hydroxymethyl)glutathione dehydrogenase / alcohol dehydrogenase: adhB; alcohol dehydrogenase, propanol-preferring: adhA.
* 3,4-Dihydroxyphenylethyleneglycol <=> 3-Methoxy-4-hydroxyphenylethyleneglycol. S-Adenosyl-L-methionine + 3,4-Dihydroxyphenylethyleneglycol <=> S-Adenosyl-L-homocysteine + 3-Methoxy-4-hydroxyphenylethyleneglycol (R04881, EC 2.1.1.6). Catalysed by catechol O-methyltransferase: JDM601_1858.
* 3,4-Dihydroxymandelate <=> 3-Methoxy-4-hydroxymandelate. S-Adenosyl-L-methionine + 3,4-Dihydroxymandelate <=> S-Adenosyl-L-homocysteine + 3-Methoxy-4-hydroxymandelate (R04887, EC 2.1.1.6). Catalysed by catechol O-methyltransferase: JDM601_1858.
* L-Noradrenaline <=> L-Normetanephrine. S-Adenosyl-L-methionine + L-Noradrenaline <=> S-Adenosyl-L-homocysteine + L-Normetanephrine (R02534, EC 2.1.1.6). Catalysed by catechol O-methyltransferase: JDM601_1858.
* 3'-Phosphoadenylyl sulfate <=> Adenylyl sulfate. 3'-Phosphoadenylyl sulfate + H2O <=> Adenylyl sulfate + Orthophosphate (R00508, EC 3.1.3.7). Catalysed by 3'(2'), 5'-bisphosphate nucleotidase: cysQ_1 (JDM601_1281), cysQ (JDM601_1771); bifunctional oligoribonuclease and PAP phosphatase NrnA: JDM601_2561.
* UDP-L-arabinose <=> UDP-L-arabinofuranose (R09009, EC 5.4.99.9). Catalysed by UDP-galactopyranose mutase: glf.
* sn-Glycerol 3-phosphate <=> Glycerol. sn-Glycerol 3-phosphate + H2O <=> Glycerol + Orthophosphate (R00841, EC 3.1.3.21). Catalysed by glycerol-1-phosphatase: JDM601_1848.
* sn-Glycerol 3-phosphate <=> Glycerone phosphate. sn-Glycerol 3-phosphate + NAD+ <=> Glycerone phosphate + NADH + H+ (R00842, EC 1.1.1.94). Catalysed by glycerol-3-phosphate dehydrogenase (NAD(P)+): gpdA1 (JDM601_0559), gpsA (JDM601_2685).
* sn-Glycerol 3-phosphate <=> Glycerone phosphate. sn-Glycerol 3-phosphate + NADP+ <=> Glycerone phosphate + NADPH + H+ (R00844, EC 1.1.1.94). Catalysed by glycerol-3-phosphate dehydrogenase (NAD(P)+): gpdA1, gpsA.
* sn-Glycerol 3-phosphate <=> Glycerol. ATP + Glycerol <=> ADP + sn-Glycerol 3-phosphate (R00847, EC 2.7.1.30). Catalysed by glycerol kinase: glpK (JDM601_3977).
* sn-Glycerol 3-phosphate <=> Glycerone phosphate. sn-Glycerol 3-phosphate + FAD <=> Glycerone phosphate + FADH2 (R00848, EC 1.1.5.3). Catalysed by glycerol-3-phosphate dehydrogenase: glpD1 (JDM601_1644), glpD2 (JDM601_3125).

This pathway is Metabolic pathways - Mycolicibacter sinensis.
KEGG pathway mjd01100
